Glycine, serine and threonine metabolism in Mycoplasmoides pneumoniae M129
Subsystem of KBase model GCF_000027345.1, a genome-scale metabolic model of Mycoplasmoides pneumoniae M129. It holds 6 reactions and 1 gene.
The model file names no subsystems; reactions are grouped by the subsystem or pathway that their identifiers have in BiGG, VMH, KEGG or MetaCyc, so a group may be only a fragment of its pathway.

- H2O + Glycine + 5-10-Methylenetetrahydrofolate <=> L-Serine + Tetrahydrofolate in the cytosol. 5,10-Methylenetetrahydrofolate:glycine hydroxymethyltransferase (EC 2.1.2.1), encoded by MPN576.
- L-Threonine => NH3 + 2-Oxobutyrate in the cytosol. L-threonine ammonia-lyase (2-oxobutanoate-forming) (EC 4.3.1.19), no gene assigned.
- NH3 + Pyruvate => L-Serine in the cytosol. L-serine ammonia-lyase (EC 4.2.1.13, 4.3.1.17, 4.3.1.19), no gene assigned.
- Glycine + H+ + Succinyl-CoA => CoA + CO2 + 5-Aminolevulinate in the cytosol. Succinyl-CoA:glycine C-succinyl-transferase(decarboxylating) (EC 2.3.1.37), no gene assigned.
- ATP + L-Aspartate => ADP + 4-Phospho-L-aspartate in the cytosol. ATP:L-aspartate 4-phosphotransferase (EC 2.7.2.4), no gene assigned.
- NADPH + H+ + 4-Phospho-L-aspartate => NADP + Phosphate + L-Aspartate4-semialdehyde in the cytosol. L-Aspartate-4-semialdehyde:NADP+ oxidoreductase (phosphorylating) (EC 1.2.1.11), no gene assigned.